Pathway: Lipoic acid metabolism - Ketogulonicigenium vulgare WSH-001
KEGG pathway kvl00785
Organism: Ketogulonicigenium vulgare WSH-001 (Prokaryotes > Bacteria > Alphaproteobacteria > Ketogulonicigenium)
Genes are placed on KEGG's reference pathway by orthology. The organism may not use every step.
Class: Metabolism > Metabolism of cofactors and vitamins

Pyruvate oxidation, pyruvate => acetyl-CoA (module M00307, complete in this genome):
(1) Pyruvate + Thiamin diphosphate => 2-(alpha-Hydroxyethyl)thiamine diphosphate. Pyruvate + Thiamin diphosphate <=> 2-(alpha-Hydroxyethyl)thiamine diphosphate + CO2 (R00014, EC 1.2.4.1). Catalysed by pyruvate dehydrogenase E1 component subunit alpha: KVU_0669; pyruvate dehydrogenase E1 component subunit beta: KVU_0668.
(2) 2-(alpha-Hydroxyethyl)thiamine diphosphate + Enzyme N6-(lipoyl)lysine <=> [Dihydrolipoyllysine-residue acetyltransferase] S-acetyldihydrolipoyllysine + Thiamin diphosphate (R03270, EC 1.2.4.1). Catalysed by pyruvate dehydrogenase E1 component subunit alpha: KVU_0669; pyruvate dehydrogenase E1 component subunit beta: KVU_0668.
(3) [Dihydrolipoyllysine-residue acetyltransferase] S-acetyldihydrolipoyllysine => Acetyl-CoA + Enzyme N6-(dihydrolipoyl)lysine. Acetyl-CoA + Enzyme N6-(dihydrolipoyl)lysine <=> CoA + [Dihydrolipoyllysine-residue acetyltransferase] S-acetyldihydrolipoyllysine (R02569, EC 2.3.1.12). Catalysed by pyruvate dehydrogenase E2 component (dihydrolipoyllysine-residue acetyltransferase): pdhB (KVU_0667).
Alternative to steps 1-3: Pyruvate => Acetyl-CoA. Pyruvate + CoA + NAD+ <=> Acetyl-CoA + CO2 + NADH + H+ (R00209, EC 1.2.1.104). Catalysed by pyruvate dehydrogenase E1 component subunit alpha: KVU_0669; pyruvate dehydrogenase E1 component subunit beta: KVU_0668; dihydrolipoyl dehydrogenase: KVU_1453, lpdA (KVU_2452); pyruvate dehydrogenase E2 component (dihydrolipoyllysine-residue acetyltransferase): pdhB.
(4) Enzyme N6-(dihydrolipoyl)lysine <=> Enzyme N6-(lipoyl)lysine. Enzyme N6-(dihydrolipoyl)lysine + NAD+ <=> Enzyme N6-(lipoyl)lysine + NADH + H+ (R07618, EC 1.8.1.4). Catalysed by dihydrolipoyl dehydrogenase: KVU_1453, lpdA.

Glycine cleavage system (module M00621, complete in this genome):
(1) Glycine + Lipoylprotein <=> [Protein]-S8-aminomethyldihydrolipoyllysine + CO2 (R03425, EC 1.4.4.2). Catalysed by glycine cleavage system P protein (glycine dehydrogenase): gcvP (KVU_1099).
(2) [Protein]-S8-aminomethyldihydrolipoyllysine + Tetrahydrofolate <=> Dihydrolipoylprotein + 5,10-Methylenetetrahydrofolate + Ammonia (R04125, EC 2.1.2.10). Catalysed by glycine cleavage system T protein (aminomethyltransferase): gcvT (KVU_1097).
(3) Dihydrolipoylprotein <=> Lipoylprotein. Dihydrolipoylprotein + NAD+ <=> Lipoylprotein + NADH + H+ (R03815, EC 1.8.1.4). Catalysed by dihydrolipoyl dehydrogenase: KVU_1453, lpdA.
(4) From the substrate of step 2: Glycine + Tetrahydrofolate => Ammonia + 5,10-Methylenetetrahydrofolate. Glycine + Tetrahydrofolate + NAD+ <=> 5,10-Methylenetetrahydrofolate + Ammonia + CO2 + NADH + H+ (R01221, EC 1.4.1.27). Catalysed by glycine cleavage system P protein (glycine dehydrogenase): gcvP; dihydrolipoyl dehydrogenase: KVU_1453, lpdA; glycine cleavage system T protein (aminomethyltransferase): gcvT; glycine cleavage system H protein: gcvH (KVU_1098).

Further reactions:
2-Oxoglutarate + Thiamin diphosphate => 3-Carboxy-1-hydroxypropyl-ThPP. 2-Oxoglutarate + Thiamin diphosphate <=> 3-Carboxy-1-hydroxypropyl-ThPP + CO2 (R00621, EC 1.2.4.2). Catalysed by 2-oxoglutarate dehydrogenase E1 component: sucA (KVU_2455).
3-Carboxy-1-hydroxypropyl-ThPP + Enzyme N6-(lipoyl)lysine <=> [Dihydrolipoyllysine-residue succinyltransferase] S-succinyldihydrolipoyllysine + Thiamin diphosphate (R03316, EC 1.2.4.2). Catalysed by 2-oxoglutarate dehydrogenase E1 component: sucA.
[Dihydrolipoyllysine-residue succinyltransferase] S-glutaryldihydrolipoyllysine => Enzyme N6-(dihydrolipoyl)lysine + Glutaryl-CoA. Glutaryl-CoA + Enzyme N6-(dihydrolipoyl)lysine <=> CoA + [Dihydrolipoyllysine-residue succinyltransferase] S-glutaryldihydrolipoyllysine (R02571, EC 2.3.1.61). Catalysed by 2-oxoglutarate dehydrogenase E2 component (dihydrolipoamide succinyltransferase): sucB (KVU_2454).
[Dihydrolipoyllysine-residue succinyltransferase] S-succinyldihydrolipoyllysine => Succinyl-CoA + Enzyme N6-(dihydrolipoyl)lysine. Succinyl-CoA + Enzyme N6-(dihydrolipoyl)lysine <=> CoA + [Dihydrolipoyllysine-residue succinyltransferase] S-succinyldihydrolipoyllysine (R02570, EC 2.3.1.61). Catalysed by 2-oxoglutarate dehydrogenase E2 component (dihydrolipoamide succinyltransferase): sucB.
(R)-Lipoate => Lipoyl-AMP. ATP + (R)-Lipoate <=> Diphosphate + Lipoyl-AMP (R07770, EC 6.3.1.20). Catalysed by lipoate---protein ligase: lplA (KVU_1794).
Octanoic acid => [Lipoyl-carrier protein E2]-N6-octanoyl-L-lysine. ATP + Octanoic acid + Lipoyl-carrier protein E2 <=> [Lipoyl-carrier protein E2]-N6-octanoyl-L-lysine + AMP + Diphosphate (R12429, EC 6.3.1.20). Catalysed by lipoate---protein ligase: lplA.
(R)-Lipoate => Lipoylprotein. ATP + (R)-Lipoate + Glycine cleavage system H <=> Lipoylprotein + AMP + Diphosphate (R12433, EC 6.3.1.20). Catalysed by lipoate---protein ligase: lplA.
Dihydrolipoate => Dihydrolipoyl-AMP. ATP + Dihydrolipoate <=> Dihydrolipoyl-AMP + Diphosphate (R12434). Catalysed by lipoate---protein ligase: lplA.
(R)-Lipoate => Enzyme N6-(lipoyl)lysine. ATP + (R)-Lipoate + Lipoyl-carrier protein E2 <=> Enzyme N6-(lipoyl)lysine + AMP + Diphosphate (R12449, EC 6.3.1.20). Catalysed by lipoate---protein ligase: lplA.

Modules complete in this genome:
Glycine cleavage system (M00621)
Pyruvate oxidation, pyruvate => acetyl-CoA (M00307)
